One subsystem of 764299.3 (emmamglass/ProbioticsAndWomensHealth), a genome-scale metabolic model of Streptococcus ictaluri 707-05: 6 reactions and 15 genes.
The model file names no subsystems; reactions are grouped by the subsystem or pathway that their identifiers have in BiGG, VMH, KEGG or MetaCyc, so a group may be only a fragment of its pathway.
Gene identifiers with a prefix, such as jaj:EKL02_06790, appear to be sequence matches in KEGG and can belong to other species.

reaction | equation | compartment | EC | gene rule | PMID
Hydrogen selenide:NADP+ oxidoreductase | Selenite + 3 NADPH + 4 H+ ⇌ 3 H2O + 3 NADP + Selenide | cytosol | 1.8.1.-, 1.8.1.9 | jaj:EKL02_06790 or kpul:GXN76_07335 or tsm:ASU32_13775 or sdq:SDSE167_1777 or sphe:GFH32_17950 or taci:TDSAC_0959 | -
Selenide,Water Dikinase | Selenide + H2O + ATP ⇌ Selenophosphate + Phosphate + AMP + H+ | cytosol | 2.7.9.3 | msq:BKP64_05535 | -
methaneselenol:NADP+ oxidoreductase | Methylselenic acid + 2 NADPH + 3 H+ ⇌ Methaneselenol + 2 H2O + 2 NADP | cytosol | 1.8.1.9 | jaj:EKL02_06790 or kpul:GXN76_07335 or tsm:ASU32_13775 or sdq:SDSE167_1777 or sphe:GFH32_17950 or taci:TDSAC_0959 | -
Selenocystathionine L-homocysteine-lyase (deaminating) | Selenocystathionine + H2O ⇌ NH3 + Pyruvate + Selenohomocysteine | cytosol | 4.4.1.8 | tta:Theth_1508 | -
5-methyltetrahydropteroyltri-L-glutamate:L-selenohomocysteine Se-methyltransferase | Selenohomocysteine + 5-Methyltetrahydropteroyltri-L-glutamate ⇌ Selenomethionine + Tetrahydropteroyltri-L-glutamate | cytosol | 2.1.1.13, 2.1.1.14 | ssob:DK181_06685 or daa:AKL17_2636 | -
ATP:selenate adenylyltransferase | Selenate + ATP ⇌ PPi + Adenylylselenate | cytosol | 2.7.7.4 | dvn:HQ394_03370 or fer:FNB15_04195 or rpe:RPE_1761 or bvl:BF3285c1_0489 or gur:Gura_3828 | -

Genes: ssob:DK181_06685, daa:AKL17_2636, msq:BKP64_05535, jaj:EKL02_06790, kpul:GXN76_07335, tsm:ASU32_13775, sdq:SDSE167_1777, sphe:GFH32_17950, taci:TDSAC_0959, tta:Theth_1508, dvn:HQ394_03370, fer:FNB15_04195, rpe:RPE_1761, bvl:BF3285c1_0489, gur:Gura_3828

Subsystem: Selenocompound metabolism